Glycerol-3-phosphate dehydrogenase [NAD(+)], cytoplasmic (gene GPD1, UniProt P21695, HMDBP00837, locus 12q12-q13); also called GPD-C, GPDH-C (part 55 of 162)

Organism: Homo sapiens

Pathways
Cardiolipin Biosynthesis CL(i-13:0/a-15:0/i-20:0/i-18:0) (SMP55850); Cardiolipin Biosynthesis CL(i-13:0/a-15:0/i-20:0/i-19:0) (SMP55851); Cardiolipin Biosynthesis CL(i-13:0/a-15:0/i-20:0/i-20:0) (SMP55852); Cardiolipin Biosynthesis CL(i-13:0/a-15:0/i-20:0/i-21:0) (SMP55853); Cardiolipin Biosynthesis CL(i-13:0/a-15:0/i-20:0/i-22:0) (SMP55854); Cardiolipin Biosynthesis CL(i-13:0/a-15:0/i-20:0/i-24:0) (SMP55855); Cardiolipin Biosynthesis CL(i-13:0/a-15:0/i-21:0/18:2(9Z,11Z)) (SMP55856); Cardiolipin Biosynthesis CL(i-13:0/a-15:0/i-21:0/a-13:0) (SMP55857); Cardiolipin Biosynthesis CL(i-13:0/a-15:0/i-21:0/a-15:0) (SMP55858); Cardiolipin Biosynthesis CL(i-13:0/a-15:0/i-21:0/a-17:0) (SMP55859); Cardiolipin Biosynthesis CL(i-13:0/a-15:0/i-21:0/a-21:0) (SMP55860); Cardiolipin Biosynthesis CL(i-13:0/a-15:0/i-21:0/a-25:0) (SMP55861); Cardiolipin Biosynthesis CL(i-13:0/a-15:0/i-21:0/i-12:0) (SMP55862); Cardiolipin Biosynthesis CL(i-13:0/a-15:0/i-21:0/i-13:0) (SMP55863); Cardiolipin Biosynthesis CL(i-13:0/a-15:0/i-21:0/i-14:0) (SMP55864); Cardiolipin Biosynthesis CL(i-13:0/a-15:0/i-21:0/i-15:0) (SMP55865); Cardiolipin Biosynthesis CL(i-13:0/a-15:0/i-21:0/i-16:0) (SMP55866); Cardiolipin Biosynthesis CL(i-13:0/a-15:0/i-21:0/i-17:0) (SMP55867); Cardiolipin Biosynthesis CL(i-13:0/a-15:0/i-21:0/i-18:0) (SMP55868); Cardiolipin Biosynthesis CL(i-13:0/a-15:0/i-21:0/i-19:0) (SMP55869); Cardiolipin Biosynthesis CL(i-13:0/a-15:0/i-21:0/i-20:0) (SMP55870); Cardiolipin Biosynthesis CL(i-13:0/a-15:0/i-21:0/i-21:0) (SMP55871); Cardiolipin Biosynthesis CL(i-13:0/a-15:0/i-21:0/i-22:0) (SMP55872); Cardiolipin Biosynthesis CL(i-13:0/a-15:0/i-21:0/i-24:0) (SMP55873); Cardiolipin Biosynthesis CL(i-13:0/a-15:0/i-22:0/18:2(9Z,11Z)) (SMP55874); Cardiolipin Biosynthesis CL(i-13:0/a-15:0/i-22:0/a-13:0) (SMP55875); Cardiolipin Biosynthesis CL(i-13:0/a-15:0/i-22:0/a-15:0) (SMP55876); Cardiolipin Biosynthesis CL(i-13:0/a-15:0/i-22:0/a-17:0) (SMP55877); Cardiolipin Biosynthesis CL(i-13:0/a-15:0/i-22:0/a-21:0) (SMP55878); Cardiolipin Biosynthesis CL(i-13:0/a-15:0/i-22:0/a-25:0) (SMP55879); Cardiolipin Biosynthesis CL(i-13:0/a-15:0/i-22:0/i-12:0) (SMP55880); Cardiolipin Biosynthesis CL(i-13:0/a-15:0/i-22:0/i-13:0) (SMP55881); Cardiolipin Biosynthesis CL(i-13:0/a-15:0/i-22:0/i-15:0) (SMP55882); Cardiolipin Biosynthesis CL(i-13:0/a-15:0/i-22:0/i-16:0) (SMP55883); Cardiolipin Biosynthesis CL(i-13:0/a-15:0/i-22:0/i-17:0) (SMP55884); Cardiolipin Biosynthesis CL(i-13:0/a-15:0/i-22:0/i-18:0) (SMP55885); Cardiolipin Biosynthesis CL(i-13:0/a-15:0/i-22:0/i-19:0) (SMP55986); Cardiolipin Biosynthesis CL(i-13:0/a-15:0/i-22:0/i-20:0) (SMP55886); Cardiolipin Biosynthesis CL(i-13:0/a-15:0/i-22:0/i-21:0) (SMP55887); Cardiolipin Biosynthesis CL(i-13:0/a-15:0/i-22:0/i-22:0) (SMP55888); Cardiolipin Biosynthesis CL(i-13:0/a-15:0/i-22:0/i-24:0) (SMP55889); Cardiolipin Biosynthesis CL(i-13:0/a-15:0/i-24:0/18:2(9Z,11Z)) (SMP55890); Cardiolipin Biosynthesis CL(i-13:0/a-15:0/i-24:0/a-13:0) (SMP55891); Cardiolipin Biosynthesis CL(i-13:0/a-15:0/i-24:0/a-15:0) (SMP55892); Cardiolipin Biosynthesis CL(i-13:0/a-15:0/i-24:0/a-17:0) (SMP55893); Cardiolipin Biosynthesis CL(i-13:0/a-15:0/i-24:0/a-21:0) (SMP55894); Cardiolipin Biosynthesis CL(i-13:0/a-15:0/i-24:0/a-25:0) (SMP55895); Cardiolipin Biosynthesis CL(i-13:0/a-15:0/i-24:0/i-12:0) (SMP55896); Cardiolipin Biosynthesis CL(i-13:0/a-15:0/i-24:0/i-13:0) (SMP55897); Cardiolipin Biosynthesis CL(i-13:0/a-15:0/i-24:0/i-14:0) (SMP55898); Cardiolipin Biosynthesis CL(i-13:0/a-15:0/i-24:0/i-15:0) (SMP55899); Cardiolipin Biosynthesis CL(i-13:0/a-15:0/i-24:0/i-16:0) (SMP55900); Cardiolipin Biosynthesis CL(i-13:0/a-15:0/i-24:0/i-17:0) (SMP55901); Cardiolipin Biosynthesis CL(i-13:0/a-15:0/i-24:0/i-18:0) (SMP55902); Cardiolipin Biosynthesis CL(i-13:0/a-15:0/i-24:0/i-19:0) (SMP55903); Cardiolipin Biosynthesis CL(i-13:0/a-15:0/i-24:0/i-20:0) (SMP55904); Cardiolipin Biosynthesis CL(i-13:0/a-15:0/i-24:0/i-21:0) (SMP55905); Cardiolipin Biosynthesis CL(i-13:0/a-15:0/i-24:0/i-22:0) (SMP55906); Cardiolipin Biosynthesis CL(i-13:0/a-15:0/i-24:0/i-24:0) (SMP55907); Cardiolipin Biosynthesis CL(i-13:0/a-17:0/18:2(9Z,11Z)/18:2(9Z,11Z)) (SMP55908); Cardiolipin Biosynthesis CL(i-13:0/a-17:0/18:2(9Z,11Z)/a-13:0) (SMP55909); Cardiolipin Biosynthesis CL(i-13:0/a-17:0/18:2(9Z,11Z)/a-15:0) (SMP55910); Cardiolipin Biosynthesis CL(i-13:0/a-17:0/18:2(9Z,11Z)/a-17:0) (SMP55911); Cardiolipin Biosynthesis CL(i-13:0/a-17:0/18:2(9Z,11Z)/a-21:0) (SMP55912); Cardiolipin Biosynthesis CL(i-13:0/a-17:0/18:2(9Z,11Z)/a-25:0) (SMP55913); Cardiolipin Biosynthesis CL(i-13:0/a-17:0/18:2(9Z,11Z)/i-12:0) (SMP55914); Cardiolipin Biosynthesis CL(i-13:0/a-17:0/18:2(9Z,11Z)/i-13:0) (SMP55915); Cardiolipin Biosynthesis CL(i-13:0/a-17:0/18:2(9Z,11Z)/i-14:0) (SMP55916); Cardiolipin Biosynthesis CL(i-13:0/a-17:0/18:2(9Z,11Z)/i-15:0) (SMP55917); Cardiolipin Biosynthesis CL(i-13:0/a-17:0/18:2(9Z,11Z)/i-16:0) (SMP55918); Cardiolipin Biosynthesis CL(i-13:0/a-17:0/18:2(9Z,11Z)/i-17:0) (SMP55919); Cardiolipin Biosynthesis CL(i-13:0/a-17:0/18:2(9Z,11Z)/i-18:0) (SMP55920); Cardiolipin Biosynthesis CL(i-13:0/a-17:0/18:2(9Z,11Z)/i-19:0) (SMP55921); Cardiolipin Biosynthesis CL(i-13:0/a-17:0/18:2(9Z,11Z)/i-20:0) (SMP55922); Cardiolipin Biosynthesis CL(i-13:0/a-17:0/18:2(9Z,11Z)/i-21:0) (SMP55923); Cardiolipin Biosynthesis CL(i-13:0/a-17:0/18:2(9Z,11Z)/i-22:0) (SMP55924); Cardiolipin Biosynthesis CL(i-13:0/a-17:0/18:2(9Z,11Z)/i-24:0) (SMP55925); Cardiolipin Biosynthesis CL(i-13:0/a-17:0/a-13:0/18:2(9Z,11Z)) (SMP55926); Cardiolipin Biosynthesis CL(i-13:0/a-17:0/a-13:0/a-13:0) (SMP55927); Cardiolipin Biosynthesis CL(i-13:0/a-17:0/a-13:0/a-15:0) (SMP55928); Cardiolipin Biosynthesis CL(i-13:0/a-17:0/a-13:0/a-17:0) (SMP55929); Cardiolipin Biosynthesis CL(i-13:0/a-17:0/a-13:0/a-21:0) (SMP55930); Cardiolipin Biosynthesis CL(i-13:0/a-17:0/a-13:0/a-25:0) (SMP55931); Cardiolipin Biosynthesis CL(i-13:0/a-17:0/a-13:0/i-12:0) (SMP55932); Cardiolipin Biosynthesis CL(i-13:0/a-17:0/a-13:0/i-13:0) (SMP55933); Cardiolipin Biosynthesis CL(i-13:0/a-17:0/a-13:0/i-14:0) (SMP55934); Cardiolipin Biosynthesis CL(i-13:0/a-17:0/a-13:0/i-15:0) (SMP55935); Cardiolipin Biosynthesis CL(i-13:0/a-17:0/a-13:0/i-16:0) (SMP55936); Cardiolipin Biosynthesis CL(i-13:0/a-17:0/a-13:0/i-17:0) (SMP55937); Cardiolipin Biosynthesis CL(i-13:0/a-17:0/a-13:0/i-18:0) (SMP55938); Cardiolipin Biosynthesis CL(i-13:0/a-17:0/a-13:0/i-19:0) (SMP55939); Cardiolipin Biosynthesis CL(i-13:0/a-17:0/a-13:0/i-20:0) (SMP55940); Cardiolipin Biosynthesis CL(i-13:0/a-17:0/a-13:0/i-21:0) (SMP55941); Cardiolipin Biosynthesis CL(i-13:0/a-17:0/a-13:0/i-22:0) (SMP55942); Cardiolipin Biosynthesis CL(i-13:0/a-17:0/a-13:0/i-24:0) (SMP55943); Cardiolipin Biosynthesis CL(i-13:0/a-17:0/a-15:0/18:2(9Z,11Z)) (SMP55944); Cardiolipin Biosynthesis CL(i-13:0/a-17:0/a-15:0/a-13:0) (SMP55945); Cardiolipin Biosynthesis CL(i-13:0/a-17:0/a-15:0/a-15:0) (SMP55946); Cardiolipin Biosynthesis CL(i-13:0/a-17:0/a-15:0/a-17:0) (SMP55947); Cardiolipin Biosynthesis CL(i-13:0/a-17:0/a-15:0/a-21:0) (SMP55948); Cardiolipin Biosynthesis CL(i-13:0/a-17:0/a-15:0/a-25:0) (SMP55949); Cardiolipin Biosynthesis CL(i-13:0/a-17:0/a-15:0/i-12:0) (SMP55950); Cardiolipin Biosynthesis CL(i-13:0/a-17:0/a-15:0/i-13:0) (SMP55951); Cardiolipin Biosynthesis CL(i-13:0/a-17:0/a-15:0/i-14:0) (SMP55952); Cardiolipin Biosynthesis CL(i-13:0/a-17:0/a-15:0/i-15:0) (SMP55953); Cardiolipin Biosynthesis CL(i-13:0/a-17:0/a-15:0/i-16:0) (SMP55954); Cardiolipin Biosynthesis CL(i-13:0/a-17:0/a-15:0/i-17:0) (SMP55955); Cardiolipin Biosynthesis CL(i-13:0/a-17:0/a-15:0/i-18:0) (SMP55956); Cardiolipin Biosynthesis CL(i-13:0/a-17:0/a-15:0/i-19:0) (SMP55957); Cardiolipin Biosynthesis CL(i-13:0/a-17:0/a-15:0/i-20:0) (SMP55958); Cardiolipin Biosynthesis CL(i-13:0/a-17:0/a-15:0/i-21:0) (SMP55959); Cardiolipin Biosynthesis CL(i-13:0/a-17:0/a-15:0/i-22:0) (SMP55960); Cardiolipin Biosynthesis CL(i-13:0/a-17:0/a-15:0/i-24:0) (SMP55961); Cardiolipin Biosynthesis CL(i-13:0/a-17:0/a-17:0/18:2(9Z,11Z)) (SMP55962); Cardiolipin Biosynthesis CL(i-13:0/a-17:0/a-17:0/a-13:0) (SMP55963); Cardiolipin Biosynthesis CL(i-13:0/a-17:0/a-17:0/a-15:0) (SMP55964); Cardiolipin Biosynthesis CL(i-13:0/a-17:0/a-17:0/a-17:0) (SMP55965); Cardiolipin Biosynthesis CL(i-13:0/a-17:0/a-17:0/a-21:0) (SMP55966); Cardiolipin Biosynthesis CL(i-13:0/a-17:0/a-17:0/a-25:0) (SMP55967); Cardiolipin Biosynthesis CL(i-13:0/a-17:0/a-17:0/i-12:0) (SMP55968); Cardiolipin Biosynthesis CL(i-13:0/a-17:0/a-17:0/i-13:0) (SMP55969); Cardiolipin Biosynthesis CL(i-13:0/a-17:0/a-17:0/i-14:0) (SMP55971); Cardiolipin Biosynthesis CL(i-13:0/a-17:0/a-17:0/i-15:0) (SMP55972); Cardiolipin Biosynthesis CL(i-13:0/a-17:0/a-17:0/i-16:0) (SMP55973); Cardiolipin Biosynthesis CL(i-13:0/a-17:0/a-17:0/i-17:0) (SMP55974); Cardiolipin Biosynthesis CL(i-13:0/a-17:0/a-17:0/i-18:0) (SMP55975); Cardiolipin Biosynthesis CL(i-13:0/a-17:0/a-17:0/i-19:0) (SMP55976); Cardiolipin Biosynthesis CL(i-13:0/a-17:0/a-17:0/i-20:0) (SMP55977); Cardiolipin Biosynthesis CL(i-13:0/a-17:0/a-17:0/i-22:0) (SMP55978); Cardiolipin Biosynthesis CL(i-13:0/a-17:0/a-17:0/i-24:0) (SMP55979); Cardiolipin Biosynthesis CL(i-13:0/a-17:0/a-21:0/18:2(9Z,11Z)) (SMP55980); Cardiolipin Biosynthesis CL(i-13:0/a-17:0/a-21:0/a-13:0) (SMP55981); Cardiolipin Biosynthesis CL(i-13:0/a-17:0/a-21:0/a-15:0) (SMP55982); Cardiolipin Biosynthesis CL(i-13:0/a-17:0/a-21:0/a-17:0) (SMP55983); Cardiolipin Biosynthesis CL(i-13:0/a-17:0/a-21:0/a-21:0) (SMP55984); Cardiolipin Biosynthesis CL(i-13:0/a-17:0/a-21:0/a-25:0) (SMP55987); Cardiolipin Biosynthesis CL(i-13:0/a-17:0/a-21:0/i-12:0) (SMP55988); Cardiolipin Biosynthesis CL(i-13:0/a-17:0/a-21:0/i-13:0) (SMP55989); Cardiolipin Biosynthesis CL(i-13:0/a-17:0/a-21:0/i-14:0) (SMP55990); Cardiolipin Biosynthesis CL(i-13:0/a-17:0/a-21:0/i-15:0) (SMP55991); Cardiolipin Biosynthesis CL(i-13:0/a-17:0/a-21:0/i-16:0) (SMP55992); Cardiolipin Biosynthesis CL(i-13:0/a-17:0/a-21:0/i-17:0) (SMP55993); Cardiolipin Biosynthesis CL(i-13:0/a-17:0/a-21:0/i-18:0) (SMP55994); Cardiolipin Biosynthesis CL(i-13:0/a-17:0/a-21:0/i-19:0) (SMP55995); Cardiolipin Biosynthesis CL(i-13:0/a-17:0/a-21:0/i-20:0) (SMP55996); Cardiolipin Biosynthesis CL(i-13:0/a-17:0/a-21:0/i-21:0) (SMP55997); Cardiolipin Biosynthesis CL(i-13:0/a-17:0/a-21:0/i-22:0) (SMP55998); Cardiolipin Biosynthesis CL(i-13:0/a-17:0/a-21:0/i-24:0) (SMP55999); Cardiolipin Biosynthesis CL(i-13:0/a-17:0/a-25:0/18:2(9Z,11Z)) (SMP56000); Cardiolipin Biosynthesis CL(i-13:0/a-17:0/a-25:0/a-13:0) (SMP56001); Cardiolipin Biosynthesis CL(i-13:0/a-17:0/a-25:0/a-15:0) (SMP56002); Cardiolipin Biosynthesis CL(i-13:0/a-17:0/a-25:0/a-17:0) (SMP56003); Cardiolipin Biosynthesis CL(i-13:0/a-17:0/a-25:0/a-21:0) (SMP56004); Cardiolipin Biosynthesis CL(i-13:0/a-17:0/a-25:0/a-25:0) (SMP56005); Cardiolipin Biosynthesis CL(i-13:0/a-17:0/a-25:0/i-12:0) (SMP56006); Cardiolipin Biosynthesis CL(i-13:0/a-17:0/a-25:0/i-13:0) (SMP56007); Cardiolipin Biosynthesis CL(i-13:0/a-17:0/a-25:0/i-14:0) (SMP56008); Cardiolipin Biosynthesis CL(i-13:0/a-17:0/a-25:0/i-15:0) (SMP56009); Cardiolipin Biosynthesis CL(i-13:0/a-17:0/a-25:0/i-16:0) (SMP56010); Cardiolipin Biosynthesis CL(i-13:0/a-17:0/a-25:0/i-17:0) (SMP56011); Cardiolipin Biosynthesis CL(i-13:0/a-17:0/a-25:0/i-18:0) (SMP56012); Cardiolipin Biosynthesis CL(i-13:0/a-17:0/a-25:0/i-19:0) (SMP56013); Cardiolipin Biosynthesis CL(i-13:0/a-17:0/a-25:0/i-20:0) (SMP56014); Cardiolipin Biosynthesis CL(i-13:0/a-17:0/a-25:0/i-21:0) (SMP56015); Cardiolipin Biosynthesis CL(i-13:0/a-17:0/a-25:0/i-22:0) (SMP56016); Cardiolipin Biosynthesis CL(i-13:0/a-17:0/a-25:0/i-24:0) (SMP56017); Cardiolipin Biosynthesis CL(i-13:0/a-17:0/i-12:0/18:2(9Z,11Z)) (SMP56018); Cardiolipin Biosynthesis CL(i-13:0/a-17:0/i-12:0/a-13:0) (SMP56019); Cardiolipin Biosynthesis CL(i-13:0/a-17:0/i-12:0/a-15:0) (SMP56020); Cardiolipin Biosynthesis CL(i-13:0/a-17:0/i-12:0/a-17:0) (SMP56021); Cardiolipin Biosynthesis CL(i-13:0/a-17:0/i-12:0/a-21:0) (SMP56022); Cardiolipin Biosynthesis CL(i-13:0/a-17:0/i-12:0/a-25:0) (SMP56023); Cardiolipin Biosynthesis CL(i-13:0/a-17:0/i-12:0/i-12:0) (SMP56024); Cardiolipin Biosynthesis CL(i-13:0/a-17:0/i-12:0/i-13:0) (SMP56025); Cardiolipin Biosynthesis CL(i-13:0/a-17:0/i-12:0/i-14:0) (SMP56026); Cardiolipin Biosynthesis CL(i-13:0/a-17:0/i-12:0/i-15:0) (SMP56027); Cardiolipin Biosynthesis CL(i-13:0/a-17:0/i-12:0/i-16:0) (SMP56028); Cardiolipin Biosynthesis CL(i-13:0/a-17:0/i-12:0/i-17:0) (SMP56029); Cardiolipin Biosynthesis CL(i-13:0/a-17:0/i-12:0/i-18:0) (SMP56030); Cardiolipin Biosynthesis CL(i-13:0/a-17:0/i-12:0/i-19:0) (SMP56031); Cardiolipin Biosynthesis CL(i-13:0/a-17:0/i-12:0/i-20:0) (SMP56032); Cardiolipin Biosynthesis CL(i-13:0/a-17:0/i-12:0/i-21:0) (SMP56033); Cardiolipin Biosynthesis CL(i-13:0/a-17:0/i-12:0/i-22:0) (SMP56034); Cardiolipin Biosynthesis CL(i-13:0/a-17:0/i-12:0/i-24:0) (SMP56035); Cardiolipin Biosynthesis CL(i-13:0/a-17:0/i-13:0/18:2(9Z,11Z)) (SMP56036); Cardiolipin Biosynthesis CL(i-13:0/a-17:0/i-13:0/a-13:0) (SMP56037); Cardiolipin Biosynthesis CL(i-13:0/a-17:0/i-13:0/a-15:0) (SMP56038); Cardiolipin Biosynthesis CL(i-13:0/a-17:0/i-13:0/a-17:0) (SMP56039); Cardiolipin Biosynthesis CL(i-13:0/a-17:0/i-13:0/a-21:0) (SMP56040); Cardiolipin Biosynthesis CL(i-13:0/a-17:0/i-13:0/a-25:0) (SMP56041); Cardiolipin Biosynthesis CL(i-13:0/a-17:0/i-13:0/i-12:0) (SMP56042); Cardiolipin Biosynthesis CL(i-13:0/a-17:0/i-13:0/i-13:0) (SMP56043); Cardiolipin Biosynthesis CL(i-13:0/a-17:0/i-13:0/i-14:0) (SMP56044); Cardiolipin Biosynthesis CL(i-13:0/a-17:0/i-13:0/i-15:0) (SMP56045); Cardiolipin Biosynthesis CL(i-13:0/a-17:0/i-13:0/i-16:0) (SMP56046); Cardiolipin Biosynthesis CL(i-13:0/a-17:0/i-13:0/i-17:0) (SMP56047); Cardiolipin Biosynthesis CL(i-13:0/a-17:0/i-13:0/i-18:0) (SMP56048); Cardiolipin Biosynthesis CL(i-13:0/a-17:0/i-13:0/i-19:0) (SMP56049); Cardiolipin Biosynthesis CL(i-13:0/a-17:0/i-13:0/i-20:0) (SMP56050); Cardiolipin Biosynthesis CL(i-13:0/a-17:0/i-13:0/i-21:0) (SMP56051); Cardiolipin Biosynthesis CL(i-13:0/a-17:0/i-13:0/i-22:0) (SMP56052); Cardiolipin Biosynthesis CL(i-13:0/a-17:0/i-13:0/i-24:0) (SMP56053); Cardiolipin Biosynthesis CL(i-13:0/a-17:0/i-14:0/18:2(9Z,11Z)) (SMP56054); Cardiolipin Biosynthesis CL(i-13:0/a-17:0/i-14:0/a-13:0) (SMP56055); Cardiolipin Biosynthesis CL(i-13:0/a-17:0/i-14:0/a-15:0) (SMP56056); Cardiolipin Biosynthesis CL(i-13:0/a-17:0/i-14:0/a-17:0) (SMP56057); Cardiolipin Biosynthesis CL(i-13:0/a-17:0/i-14:0/a-21:0) (SMP56058); Cardiolipin Biosynthesis CL(i-13:0/a-17:0/i-14:0/a-25:0) (SMP56059); Cardiolipin Biosynthesis CL(i-13:0/a-17:0/i-14:0/i-12:0) (SMP56060); Cardiolipin Biosynthesis CL(i-13:0/a-17:0/i-14:0/i-13:0) (SMP56061); Cardiolipin Biosynthesis CL(i-13:0/a-17:0/i-14:0/i-14:0) (SMP56062); Cardiolipin Biosynthesis CL(i-13:0/a-17:0/i-14:0/i-15:0) (SMP56063); Cardiolipin Biosynthesis CL(i-13:0/a-17:0/i-14:0/i-16:0) (SMP56064); Cardiolipin Biosynthesis CL(i-13:0/a-17:0/i-14:0/i-17:0) (SMP56065); Cardiolipin Biosynthesis CL(i-13:0/a-17:0/i-14:0/i-18:0) (SMP56066); Cardiolipin Biosynthesis CL(i-13:0/a-17:0/i-14:0/i-19:0) (SMP56067); Cardiolipin Biosynthesis CL(i-13:0/a-17:0/i-14:0/i-20:0) (SMP56068); Cardiolipin Biosynthesis CL(i-13:0/a-17:0/i-14:0/i-21:0) (SMP56069); Cardiolipin Biosynthesis CL(i-13:0/a-17:0/i-14:0/i-22:0) (SMP56070); Cardiolipin Biosynthesis CL(i-13:0/a-17:0/i-14:0/i-24:0) (SMP56071); Cardiolipin Biosynthesis CL(i-13:0/a-17:0/i-15:0/18:2(9Z,11Z)) (SMP56072); Cardiolipin Biosynthesis CL(i-13:0/a-17:0/i-15:0/a-13:0) (SMP56073); Cardiolipin Biosynthesis CL(i-13:0/a-17:0/i-15:0/a-15:0) (SMP56074); Cardiolipin Biosynthesis CL(i-13:0/a-17:0/i-15:0/a-17:0) (SMP56075); Cardiolipin Biosynthesis CL(i-13:0/a-17:0/i-15:0/a-21:0) (SMP56076); Cardiolipin Biosynthesis CL(i-13:0/a-17:0/i-15:0/a-25:0) (SMP56077); Cardiolipin Biosynthesis CL(i-13:0/a-17:0/i-15:0/i-12:0) (SMP56078); Cardiolipin Biosynthesis CL(i-13:0/a-17:0/i-15:0/i-13:0) (SMP56079); Cardiolipin Biosynthesis CL(i-13:0/a-17:0/i-15:0/i-14:0) (SMP56080); Cardiolipin Biosynthesis CL(i-13:0/a-17:0/i-15:0/i-15:0) (SMP56081); Cardiolipin Biosynthesis CL(i-13:0/a-17:0/i-15:0/i-16:0) (SMP56082); Cardiolipin Biosynthesis CL(i-13:0/a-17:0/i-15:0/i-17:0) (SMP56083); Cardiolipin Biosynthesis CL(i-13:0/a-17:0/i-15:0/i-18:0) (SMP56084); Cardiolipin Biosynthesis CL(i-13:0/a-17:0/i-15:0/i-19:0) (SMP56085); Cardiolipin Biosynthesis CL(i-13:0/a-17:0/i-15:0/i-20:0) (SMP56086); Cardiolipin Biosynthesis CL(i-13:0/a-17:0/i-15:0/i-21:0) (SMP56087); Cardiolipin Biosynthesis CL(i-13:0/a-17:0/i-15:0/i-22:0) (SMP56088); Cardiolipin Biosynthesis CL(i-13:0/a-17:0/i-15:0/i-24:0) (SMP56089); Cardiolipin Biosynthesis CL(i-13:0/a-17:0/i-16:0/18:2(9Z,11Z)) (SMP56090); Cardiolipin Biosynthesis CL(i-13:0/a-17:0/i-16:0/a-13:0) (SMP56091); Cardiolipin Biosynthesis CL(i-13:0/a-17:0/i-16:0/a-15:0) (SMP56092); Cardiolipin Biosynthesis CL(i-13:0/a-17:0/i-16:0/a-17:0) (SMP56093); Cardiolipin Biosynthesis CL(i-13:0/a-17:0/i-16:0/a-21:0) (SMP56094); Cardiolipin Biosynthesis CL(i-13:0/a-17:0/i-16:0/a-25:0) (SMP56095); Cardiolipin Biosynthesis CL(i-13:0/a-17:0/i-16:0/i-12:0) (SMP56096); Cardiolipin Biosynthesis CL(i-13:0/a-17:0/i-16:0/i-13:0) (SMP56097); Cardiolipin Biosynthesis CL(i-13:0/a-17:0/i-16:0/i-14:0) (SMP56098); Cardiolipin Biosynthesis CL(i-13:0/a-17:0/i-16:0/i-15:0) (SMP56099); Cardiolipin Biosynthesis CL(i-13:0/a-17:0/i-16:0/i-16:0) (SMP56100); Cardiolipin Biosynthesis CL(i-13:0/a-17:0/i-16:0/i-17:0) (SMP56101); Cardiolipin Biosynthesis CL(i-13:0/a-17:0/i-16:0/i-18:0) (SMP56102); Cardiolipin Biosynthesis CL(i-13:0/a-17:0/i-16:0/i-19:0) (SMP56103); Cardiolipin Biosynthesis CL(i-13:0/a-17:0/i-16:0/i-20:0) (SMP56104); Cardiolipin Biosynthesis CL(i-13:0/a-17:0/i-16:0/i-21:0) (SMP56105); Cardiolipin Biosynthesis CL(i-13:0/a-17:0/i-16:0/i-22:0) (SMP56106); Cardiolipin Biosynthesis CL(i-13:0/a-17:0/i-16:0/i-24:0) (SMP56107); Cardiolipin Biosynthesis CL(i-13:0/a-17:0/i-17:0/18:2(9Z,11Z)) (SMP56108); Cardiolipin Biosynthesis CL(i-13:0/a-17:0/i-17:0/a-13:0) (SMP56109); Cardiolipin Biosynthesis CL(i-13:0/a-17:0/i-17:0/a-15:0) (SMP56110); Cardiolipin Biosynthesis CL(i-13:0/a-17:0/i-17:0/a-17:0) (SMP56111); Cardiolipin Biosynthesis CL(i-13:0/a-17:0/i-17:0/a-21:0) (SMP56112); Cardiolipin Biosynthesis CL(i-13:0/a-17:0/i-17:0/a-25:0) (SMP56113); Cardiolipin Biosynthesis CL(i-13:0/a-17:0/i-17:0/i-12:0) (SMP56114); Cardiolipin Biosynthesis CL(i-13:0/a-17:0/i-17:0/i-13:0) (SMP56115); Cardiolipin Biosynthesis CL(i-13:0/a-17:0/i-17:0/i-14:0) (SMP56116); Cardiolipin Biosynthesis CL(i-13:0/a-17:0/i-17:0/i-15:0) (SMP56117); Cardiolipin Biosynthesis CL(i-13:0/a-17:0/i-17:0/i-16:0) (SMP56118); Cardiolipin Biosynthesis CL(i-13:0/a-17:0/i-17:0/i-17:0) (SMP56119); Cardiolipin Biosynthesis CL(i-13:0/a-17:0/i-17:0/i-18:0) (SMP56120); Cardiolipin Biosynthesis CL(i-13:0/a-17:0/i-17:0/i-19:0) (SMP56121); Cardiolipin Biosynthesis CL(i-13:0/a-17:0/i-17:0/i-20:0) (SMP56122); Cardiolipin Biosynthesis CL(i-13:0/a-17:0/i-17:0/i-21:0) (SMP56123); Cardiolipin Biosynthesis CL(i-13:0/a-17:0/i-17:0/i-22:0) (SMP56124); Cardiolipin Biosynthesis CL(i-13:0/a-17:0/i-17:0/i-24:0) (SMP56125); Cardiolipin Biosynthesis CL(i-13:0/a-17:0/i-18:0/18:2(9Z,11Z)) (SMP56126); Cardiolipin Biosynthesis CL(i-13:0/a-17:0/i-18:0/a-13:0) (SMP56127); Cardiolipin Biosynthesis CL(i-13:0/a-17:0/i-18:0/a-15:0) (SMP56128); Cardiolipin Biosynthesis CL(i-13:0/a-17:0/i-18:0/a-17:0) (SMP56129); Cardiolipin Biosynthesis CL(i-13:0/a-17:0/i-18:0/a-21:0) (SMP56130); Cardiolipin Biosynthesis CL(i-13:0/a-17:0/i-18:0/a-25:0) (SMP56131); Cardiolipin Biosynthesis CL(i-13:0/a-17:0/i-18:0/i-12:0) (SMP56132); Cardiolipin Biosynthesis CL(i-13:0/a-17:0/i-18:0/i-13:0) (SMP56133); Cardiolipin Biosynthesis CL(i-13:0/a-17:0/i-18:0/i-14:0) (SMP56134); Cardiolipin Biosynthesis CL(i-13:0/a-17:0/i-18:0/i-15:0) (SMP56135); Cardiolipin Biosynthesis CL(i-13:0/a-17:0/i-18:0/i-16:0) (SMP56136); Cardiolipin Biosynthesis CL(i-13:0/a-17:0/i-18:0/i-17:0) (SMP56137); Cardiolipin Biosynthesis CL(i-13:0/a-17:0/i-18:0/i-18:0) (SMP56138); Cardiolipin Biosynthesis CL(i-13:0/a-17:0/i-18:0/i-19:0) (SMP56139); Cardiolipin Biosynthesis CL(i-13:0/a-17:0/i-18:0/i-20:0) (SMP56140); Cardiolipin Biosynthesis CL(i-13:0/a-17:0/i-18:0/i-21:0) (SMP56141); Cardiolipin Biosynthesis CL(i-13:0/a-17:0/i-18:0/i-22:0) (SMP56142); Cardiolipin Biosynthesis CL(i-13:0/a-17:0/i-18:0/i-24:0) (SMP56143); Cardiolipin Biosynthesis CL(i-13:0/a-17:0/i-19:0/18:2(9Z,11Z)) (SMP56144); Cardiolipin Biosynthesis CL(i-13:0/a-17:0/i-19:0/a-13:0) (SMP56145); Cardiolipin Biosynthesis CL(i-13:0/a-17:0/i-19:0/a-15:0) (SMP56146); Cardiolipin Biosynthesis CL(i-13:0/a-17:0/i-19:0/a-17:0) (SMP56147); Cardiolipin Biosynthesis CL(i-13:0/a-17:0/i-19:0/a-21:0) (SMP56148); Cardiolipin Biosynthesis CL(i-13:0/a-17:0/i-19:0/a-25:0) (SMP56149); Cardiolipin Biosynthesis CL(i-13:0/a-17:0/i-19:0/i-12:0) (SMP56150); Cardiolipin Biosynthesis CL(i-13:0/a-17:0/i-19:0/i-13:0) (SMP56151); Cardiolipin Biosynthesis CL(i-13:0/a-17:0/i-19:0/i-14:0) (SMP56152); Cardiolipin Biosynthesis CL(i-13:0/a-17:0/i-19:0/i-15:0) (SMP56153); Cardiolipin Biosynthesis CL(i-13:0/a-17:0/i-19:0/i-16:0) (SMP56154); Cardiolipin Biosynthesis CL(i-13:0/a-17:0/i-19:0/i-17:0) (SMP56155); Cardiolipin Biosynthesis CL(i-13:0/a-17:0/i-19:0/i-18:0) (SMP56156); Cardiolipin Biosynthesis CL(i-13:0/a-17:0/i-19:0/i-19:0) (SMP56157); Cardiolipin Biosynthesis CL(i-13:0/a-17:0/i-19:0/i-20:0) (SMP56158); Cardiolipin Biosynthesis CL(i-13:0/a-17:0/i-19:0/i-21:0) (SMP56159); Cardiolipin Biosynthesis CL(i-13:0/a-17:0/i-19:0/i-22:0) (SMP56160); Cardiolipin Biosynthesis CL(i-13:0/a-17:0/i-19:0/i-24:0) (SMP56161); Cardiolipin Biosynthesis CL(i-13:0/a-17:0/i-20:0/18:2(9Z,11Z)) (SMP56162); Cardiolipin Biosynthesis CL(i-13:0/a-17:0/i-20:0/a-13:0) (SMP56163); Cardiolipin Biosynthesis CL(i-13:0/a-17:0/i-20:0/a-15:0) (SMP56164); Cardiolipin Biosynthesis CL(i-13:0/a-17:0/i-20:0/a-17:0) (SMP56165); Cardiolipin Biosynthesis CL(i-13:0/a-17:0/i-20:0/a-21:0) (SMP56166); Cardiolipin Biosynthesis CL(i-13:0/a-17:0/i-20:0/a-25:0) (SMP56167); Cardiolipin Biosynthesis CL(i-13:0/a-17:0/i-20:0/i-12:0) (SMP56168); Cardiolipin Biosynthesis CL(i-13:0/a-17:0/i-20:0/i-13:0) (SMP56169); Cardiolipin Biosynthesis CL(i-13:0/a-17:0/i-20:0/i-14:0) (SMP56170); Cardiolipin Biosynthesis CL(i-13:0/a-17:0/i-20:0/i-15:0) (SMP56171)